Gut microbiome atlas model msp_0574c: D-Glutamine and D-glutamate metabolism
Organism: Fusobacterium necrophorum (metagenomic species pangenome msp_0574c)
4 reactions.
The model file names no subsystems; reactions are grouped by the subsystem or pathway that their identifiers have in BiGG, VMH, KEGG or MetaCyc, so a group may be only a fragment of its pathway.

reaction | equation | compartment | EC | gene rule | PMID
rxn00193: L-Glutamate racemase | L-Glutamate ⇌ D-Glutamate | cytosol | 5.1.1.3 | - | -
rxn02008: UDP-N-acetylmuramoyl-L-alanine:D-glutamate ligase(ADP-forming) | ATP + D-Glutamate + UDP-N-acetylmuramoyl-L-alanine → ADP + Phosphate + H+ + UDP-N-acetylmuramoyl-L-alanyl-D-glutamate | cytosol | 6.3.2.9 | - | -
rxn01153: D-Glutamine amidohydrolase | H2O + D-Glutamine → NH3 + D-Glutamate | cytosol | 3.5.1.2, 3.5.1.35, 3.5.1.38 | - | -
rxn02286: UDP-N-acetylmuramate:L-alanine ligase (ADP-forming) | ATP + L-Alanine + UDP-MurNAc → ADP + Phosphate + H+ + UDP-N-acetylmuramoyl-L-alanine | cytosol | 6.3.2.8 | - | -